One subsystem of 698737.3 (emmamglass/PATHGENN), a genome-scale metabolic model of Staphylococcus lugdunensis HKU09-01: 11 reactions and 19 genes.
The model file names no subsystems; reactions are grouped by the subsystem or pathway that their identifiers have in BiGG, VMH, KEGG or MetaCyc, so a group may be only a fragment of its pathway.
Identifiers like ssq:SSUD9_0469 are KEGG genes, often of other species, which seem to stand in for this genome's matching genes.

1. Protein-N(pai)-phosphohistidine:sugar N(pai)-phosphotransferase, EC 2.7.1.69
   beta-D-Mannose + Protein N-pros-phosphohistidine ⇌ D-mannose-6-phosphate + Protein histidine  (cytosol)
   Genes: ssq:SSUD9_0469 or lzh:D1B17_12095 or slg:SLGD_00054 or slg:SLGD_00053 or slg:SLGD_00055

2. D-mannose-6-phosphate aldose-ketose-isomerase, EC 5.3.1.8
   D-mannose-6-phosphate ⇌ 6-O-phosphonato-beta-D-fructofuranose  (cytosol)
   Genes: slg:SLGD_00872 or slg:SLGD_00239

3. ATP:D-fructose 6-phosphotransferase, EC 2.7.1.1, 2.7.1.4
   ATP + D-Fructose ⇌ ADP + H+ + 6-O-phosphonato-beta-D-fructofuranose  (cytosol)
   Genes: slg:SLGD_00982

4. Protein-N(pai)-phosphohistidine:sugar N(pai)-phosphotransferase, EC 2.7.1.69
   D-Fructose + Protein N-pros-phosphohistidine ⇌ D-fructose-1-phosphate + Protein histidine  (cytosol)
   Genes: slg:SLGD_00238 or slg:SLGD_02129

5. D-Fructose 1-phosphate D-glyceraldehyde-3-phosphate-lyase, EC 4.1.2.13
   D-fructose-1-phosphate ⇌ D-Glyceraldehyde + Glycerone-phosphate  (cytosol)
   Genes: slg:SLGD_00388 or slg:SLGD_00899

6. Fructose-1-Phosphate Kinase, EC 2.7.1.56
   ATP + D-fructose-1-phosphate ⇌ ADP + H+ + D-fructose-1,6-bisphosphate  (cytosol)
   Genes: slg:SLGD_02130

7. Protein-N(pai)-phosphohistidine:sugar N(pai)-phosphotransferase, EC 2.7.1.69
   D-Mannitol + Protein N-pros-phosphohistidine ⇌ 1-O-phosphonato-D-mannitol + Protein histidine  (cytosol)
   Genes: dat:HRM2_08670

8. D-Allose-6-Phosphate Aldose-Ketose-Isomerase, EC 5.3.1.-
   D-Allose 6-phosphate ⇌ Allulose 6-phosphate  (cytosol)
   Genes: tte:TTE0146 or pcay:FRD00_24375

9. beta-D-Fructan fructohydrolase, EC 3.2.1.80
   Levan + H2O ⇌ D-Fructose  (cytosol)
   Genes: marf:CJ739_2575

10. D-Glucitol:NAD+ 2-oxidoreductase, EC 1.1.1.124, 1.1.1.138, 1.1.1.14
   NAD + Sorbitol ⇌ NADH + H+ + D-Fructose  (cytosol)
   Genes: slg:SLGD_02536

11. Mannose-1-Phosphate Guanylyltransferase, EC 2.7.7.13
   D-Mannose1-phosphate + GTP → PPi + GDP-mannose  (cytosol)
   Genes: ful:C4N20_04100

Genes: slg:SLGD_00238, slg:SLGD_02129, slg:SLGD_00388, slg:SLGD_00899, ssq:SSUD9_0469, lzh:D1B17_12095, slg:SLGD_00054, slg:SLGD_00053, slg:SLGD_00055, tte:TTE0146, pcay:FRD00_24375, slg:SLGD_00982, slg:SLGD_02130, slg:SLGD_00872, slg:SLGD_00239, dat:HRM2_08670, marf:CJ739_2575, ful:C4N20_04100, slg:SLGD_02536

Subsystem: Fructose and mannose metabolism